Mitophagy - yeast in Saccharomyces cerevisiae S288C
Subsystem of The Consensus Genome-Scale Metabolic Model of Yeast (ankueken/concordant_complexes), a genome-scale metabolic model of Saccharomyces cerevisiae S288C. It holds 16 reactions and 1 gene.

- ATP + H+ + 1-phosphatidyl-1D-myo-inositol 4-phosphate (1-16:0, 2-16:1) → ADP + 1-phosphatidyl-1D-myo-inositol 4,5-bisphosphate (1-16:0, 2-16:1) in the nucleus. PI 4-P 5-kinase (1-16:0, 2-16:1), nucleus, encoded by MSS4 [YDR208W]. NOTES: model.S(607,1544) curated (PR #222)
- ATP + H+ + 1-phosphatidyl-1D-myo-inositol 4-phosphate (1-16:1, 2-16:1) → ADP + 1-phosphatidyl-1D-myo-inositol 4,5-bisphosphate (1-16:1, 2-16:1) in the nucleus. PI 4-P 5-kinase (1-16:1, 2-16:1), nucleus, encoded by MSS4 [YDR208W]. NOTES: model.S(607,1545) curated (PR #222)
- ATP + H+ + 1-phosphatidyl-1D-myo-inositol 4-phosphate (1-18:0, 2-16:1) → ADP + 1-phosphatidyl-1D-myo-inositol 4,5-bisphosphate (1-18:0, 2-16:1) in the nucleus. PI 4-P 5-kinase (1-18:0, 2-16:1), nucleus, encoded by MSS4 [YDR208W]. NOTES: model.S(607,1546) curated (PR #222)
- ATP + H+ + 1-phosphatidyl-1D-myo-inositol 4-phosphate (1-18:1, 2-16:1) → ADP + 1-phosphatidyl-1D-myo-inositol 4,5-bisphosphate (1-18:1, 2-16:1) in the nucleus. PI 4-P 5-kinase (1-18:1, 2-16:1), nucleus, encoded by MSS4 [YDR208W]. NOTES: model.S(607,1547) curated (PR #222)
- ATP + H+ + 1-phosphatidyl-1D-myo-inositol 4-phosphate (1-16:0, 2-18:1) → ADP + 1-phosphatidyl-1D-myo-inositol 4,5-bisphosphate (1-16:0, 2-18:1) in the nucleus. PI 4-P 5-kinase (1-16:0, 2-18:1), nucleus, encoded by MSS4 [YDR208W]. NOTES: model.S(607,1548) curated (PR #222)
- ATP + H+ + 1-phosphatidyl-1D-myo-inositol 4-phosphate (1-16:1, 2-18:1) → ADP + 1-phosphatidyl-1D-myo-inositol 4,5-bisphosphate (1-16:1, 2-18:1) in the nucleus. PI 4-P 5-kinase (1-16:1, 2-18:1), nucleus, encoded by MSS4 [YDR208W]. NOTES: model.S(607,1549) curated (PR #222)
- ATP + H+ + 1-phosphatidyl-1D-myo-inositol 4-phosphate (1-18:0, 2-18:1) → ADP + 1-phosphatidyl-1D-myo-inositol 4,5-bisphosphate (1-18:0, 2-18:1) in the nucleus. PI 4-P 5-kinase (1-18:0, 2-18:1), nucleus, encoded by MSS4 [YDR208W]. NOTES: model.S(607,1550) curated (PR #222)
- ATP + H+ + 1-phosphatidyl-1D-myo-inositol 4-phosphate (1-18:1, 2-18:1) → ADP + 1-phosphatidyl-1D-myo-inositol 4,5-bisphosphate (1-18:1, 2-18:1) in the nucleus. PI 4-P 5-kinase (1-18:1, 2-18:1), nucleus, encoded by MSS4 [YDR208W]. NOTES: model.S(607,1551) curated (PR #222)
- H+ + ATP + 1-phosphatidyl-1D-myo-inositol 4-phosphate (1-16:0, 2-16:1) → ADP + 1-phosphatidyl-1D-myo-inositol 4,5-bisphosphate (1-16:0, 2-16:1) in the cell envelope. PI 4-P 5-kinase (1-16:0, 2-16:1), cell envelope, encoded by MSS4 [YDR208W]. NOTES: model.S(600,1552) curated (PR #222)
- H+ + ATP + 1-phosphatidyl-1D-myo-inositol 4-phosphate (1-16:1, 2-16:1) → ADP + 1-phosphatidyl-1D-myo-inositol 4,5-bisphosphate (1-16:1, 2-16:1) in the cell envelope. PI 4-P 5-kinase (1-16:1, 2-16:1), cell envelope, encoded by MSS4 [YDR208W]. NOTES: model.S(600,1553) curated (PR #222)
- H+ + ATP + 1-phosphatidyl-1D-myo-inositol 4-phosphate (1-18:0, 2-16:1) → ADP + 1-phosphatidyl-1D-myo-inositol 4,5-bisphosphate (1-18:0, 2-16:1) in the cell envelope. PI 4-P 5-kinase (1-18:0, 2-16:1), cell envelope, encoded by MSS4 [YDR208W]. NOTES: model.S(600,1554) curated (PR #222)
- H+ + ATP + 1-phosphatidyl-1D-myo-inositol 4-phosphate (1-18:1, 2-16:1) → ADP + 1-phosphatidyl-1D-myo-inositol 4,5-bisphosphate (1-18:1, 2-16:1) in the cell envelope. PI 4-P 5-kinase (1-18:1, 2-16:1), cell envelope, encoded by MSS4 [YDR208W]. NOTES: model.S(600,1555) curated (PR #222)
- H+ + ATP + 1-phosphatidyl-1D-myo-inositol 4-phosphate (1-16:0, 2-18:1) → ADP + 1-phosphatidyl-1D-myo-inositol 4,5-bisphosphate (1-16:0, 2-18:1) in the cell envelope. PI 4-P 5-kinase (1-16:0, 2-18:1), cell envelope, encoded by MSS4 [YDR208W]. NOTES: model.S(600,1556) curated (PR #222)
- H+ + ATP + 1-phosphatidyl-1D-myo-inositol 4-phosphate (1-16:1, 2-18:1) → ADP + 1-phosphatidyl-1D-myo-inositol 4,5-bisphosphate (1-16:1, 2-18:1) in the cell envelope. PI 4-P 5-kinase (1-16:1, 2-18:1), cell envelope, encoded by MSS4 [YDR208W]. NOTES: model.S(600,1557) curated (PR #222)
- H+ + ATP + 1-phosphatidyl-1D-myo-inositol 4-phosphate (1-18:0, 2-18:1) → ADP + 1-phosphatidyl-1D-myo-inositol 4,5-bisphosphate (1-18:0, 2-18:1) in the cell envelope. PI 4-P 5-kinase (1-18:0, 2-18:1), cell envelope, encoded by MSS4 [YDR208W]. NOTES: model.S(600,1558) curated (PR #222)
- H+ + ATP + 1-phosphatidyl-1D-myo-inositol 4-phosphate (1-18:1, 2-18:1) → ADP + 1-phosphatidyl-1D-myo-inositol 4,5-bisphosphate (1-18:1, 2-18:1) in the cell envelope. PI 4-P 5-kinase (1-18:1, 2-18:1), cell envelope, encoded by MSS4 [YDR208W]. NOTES: model.S(600,1559) curated (PR #222)